# Aminoacyl-tRNA biosynthesis - Bacillus mycoides KBAB4
KEGG pathway bwe00970
Organism: Bacillus mycoides KBAB4 (Prokaryotes > Bacteria > Bacilli > Bacillus)
Projected from a reference pathway through KEGG orthologs, so not all of it need apply to this organism.
Class: Genetic Information Processing > Translation

Reactions:
L-Tyrosine => L-Tyrosyl-tRNA(Tyr). ATP + L-Tyrosine + tRNA(Tyr) <=> AMP + Diphosphate + L-Tyrosyl-tRNA(Tyr) (R02918, EC 6.1.1.1). Catalysed by tyrosyl-tRNA synthetase: BcerKBAB4_4898, BcerKBAB4_4488.
L-Alanine => L-Alanyl-tRNA. ATP + L-Alanine + tRNA(Ala) <=> AMP + Diphosphate + L-Alanyl-tRNA (R03038, EC 6.1.1.7). Catalysed by alanyl-tRNA synthetase: BcerKBAB4_4235, BcerKBAB4_3310.
L-Arginine => L-Arginyl-tRNA(Arg). ATP + L-Arginine + tRNA(Arg) <=> AMP + Diphosphate + L-Arginyl-tRNA(Arg) (R03646, EC 6.1.1.19). Catalysed by arginyl-tRNA synthetase: BcerKBAB4_5158, BcerKBAB4_2010.
L-Aspartate => L-Aspartyl-tRNA(Asn). ATP + L-Aspartate + tRNA(Asn) <=> AMP + Diphosphate + L-Aspartyl-tRNA(Asn) (R03647, EC 6.1.1.23). Catalysed by nondiscriminating aspartyl-tRNA synthetase: BcerKBAB4_2021.
L-Asparagine => L-Asparaginyl-tRNA(Asn). ATP + L-Asparagine + tRNA(Asn) <=> AMP + Diphosphate + L-Asparaginyl-tRNA(Asn) (R03648, EC 6.1.1.22). Catalysed by asparaginyl-tRNA synthetase: BcerKBAB4_4390.
L-Asparaginyl-tRNA(Asn) => L-Aspartyl-tRNA(Asn). L-Asparaginyl-tRNA(Asn) + L-Glutamate + Orthophosphate + ADP <=> L-Aspartyl-tRNA(Asn) + L-Glutamine + ATP + H2O (R04212, EC 6.3.5.6). Catalysed by aspartyl-tRNA(Asn)/glutamyl-tRNA(Gln) amidotransferase subunit A: BcerKBAB4_0301; aspartyl-tRNA(Asn)/glutamyl-tRNA(Gln) amidotransferase subunit B: BcerKBAB4_0302; aspartyl-tRNA(Asn)/glutamyl-tRNA(Gln) amidotransferase subunit C: BcerKBAB4_0300.
L-Cysteine => L-Cysteinyl-tRNA(Cys). ATP + L-Cysteine + tRNA(Cys) <=> AMP + Diphosphate + L-Cysteinyl-tRNA(Cys) (R03650, EC 6.1.1.16). Catalysed by cysteinyl-tRNA synthetase: BcerKBAB4_0084.
L-Glutamate => L-Glutamyl-tRNA(Gln). ATP + L-Glutamate + tRNA(Gln) <=> AMP + Diphosphate + L-Glutamyl-tRNA(Gln) (R03651, EC 6.1.1.24). Catalysed by nondiscriminating glutamyl-tRNA synthetase: BcerKBAB4_0082.
Glutaminyl-tRNA => L-Glutamyl-tRNA(Gln). Glutaminyl-tRNA + L-Glutamate + Orthophosphate + ADP <=> L-Glutamyl-tRNA(Gln) + L-Glutamine + ATP + H2O (R03905, EC 6.3.5.7). Catalysed by aspartyl-tRNA(Asn)/glutamyl-tRNA(Gln) amidotransferase subunit A: BcerKBAB4_0301; aspartyl-tRNA(Asn)/glutamyl-tRNA(Gln) amidotransferase subunit B: BcerKBAB4_0302; aspartyl-tRNA(Asn)/glutamyl-tRNA(Gln) amidotransferase subunit C: BcerKBAB4_0300.
Glycine => Glycyl-tRNA(Gly). ATP + Glycine + tRNA(Gly) <=> AMP + Diphosphate + Glycyl-tRNA(Gly) (R03654, EC 6.1.1.14). Catalysed by glycyl-tRNA synthetase: BcerKBAB4_4736.
L-Histidine => L-Histidyl-tRNA(His). ATP + L-Histidine + tRNA(His) <=> AMP + Diphosphate + L-Histidyl-tRNA(His) (R03655, EC 6.1.1.21). Catalysed by histidyl-tRNA synthetase: BcerKBAB4_3054, BcerKBAB4_4250.
L-Isoleucine => L-Isoleucyl-tRNA(Ile). ATP + L-Isoleucine + tRNA(Ile) <=> AMP + Diphosphate + L-Isoleucyl-tRNA(Ile) (R03656, EC 6.1.1.5). Catalysed by isoleucyl-tRNA synthetase: BcerKBAB4_3722, BcerKBAB4_2014.
L-Leucine => L-Leucyl-tRNA. ATP + L-Leucine + tRNA(Leu) <=> AMP + Diphosphate + L-Leucyl-tRNA (R03657, EC 6.1.1.4). Catalysed by leucyl-tRNA synthetase: BcerKBAB4_4570.
L-Lysine => L-Lysyl-tRNA. ATP + L-Lysine + tRNA(Lys) <=> AMP + Diphosphate + L-Lysyl-tRNA (R03658, EC 6.1.1.6). Catalysed by lysyl-tRNA synthetase, class II: BcerKBAB4_0072.
L-Methionine => L-Methionyl-tRNA. ATP + L-Methionine + tRNA(Met) <=> AMP + Diphosphate + L-Methionyl-tRNA (R03659, EC 6.1.1.10). Catalysed by methionyl-tRNA synthetase: BcerKBAB4_4862, BcerKBAB4_0033.
L-Methionyl-tRNA + 10-Formyltetrahydrofolate <=> Tetrahydrofolate + N-Formylmethionyl-tRNA (R03940, EC 2.1.2.9). Catalysed by methionyl-tRNA formyltransferase: BcerKBAB4_3689.
L-Phenylalanine => L-Phenylalanyl-tRNA(Phe). ATP + L-Phenylalanine + tRNA(Phe) <=> AMP + Diphosphate + L-Phenylalanyl-tRNA(Phe) (R03660, EC 6.1.1.20). Catalysed by phenylalanyl-tRNA synthetase alpha chain: BcerKBAB4_4392; phenylalanyl-tRNA synthetase beta chain: BcerKBAB4_4391.
L-Proline => L-Prolyl-tRNA(Pro). ATP + L-Proline + tRNA(Pro) <=> AMP + Diphosphate + L-Prolyl-tRNA(Pro) (R03661, EC 6.1.1.15). Catalysed by prolyl-tRNA synthetase: BcerKBAB4_3642, BcerKBAB4_0376.
L-Serine => L-Seryl-tRNA(Ser). ATP + L-Serine + tRNA(Ser) <=> AMP + Diphosphate + L-Seryl-tRNA(Ser) (R03662, EC 6.1.1.11). Catalysed by seryl-tRNA synthetase: BcerKBAB4_0012, BcerKBAB4_2756.
L-Threonine => L-Threonyl-tRNA(Thr). ATP + L-Threonine + tRNA(Thr) <=> AMP + Diphosphate + L-Threonyl-tRNA(Thr) (R03663, EC 6.1.1.3). Catalysed by threonyl-tRNA synthetase: BcerKBAB4_4407, BcerKBAB4_2193.
L-Tryptophan => L-Tryptophanyl-tRNA(Trp). ATP + L-Tryptophan + tRNA(Trp) <=> AMP + Diphosphate + L-Tryptophanyl-tRNA(Trp) (R03664, EC 6.1.1.2). Catalysed by tryptophanyl-tRNA synthetase: BcerKBAB4_1087, BcerKBAB4_3081.
L-Valine => L-Valyl-tRNA(Val). ATP + L-Valine + tRNA(Val) <=> AMP + Diphosphate + L-Valyl-tRNA(Val) (R03665, EC 6.1.1.9). Catalysed by valyl-tRNA synthetase: BcerKBAB4_4303.
L-Aspartate => L-Aspartyl-tRNA(Asp). tRNA(Asp) + L-Aspartate + ATP <=> L-Aspartyl-tRNA(Asp) + Diphosphate + AMP (R05577, EC 6.1.1.12, 6.1.1.23). Catalysed by aspartyl-tRNA synthetase: BcerKBAB4_4249; nondiscriminating aspartyl-tRNA synthetase: BcerKBAB4_2021.
L-Glutamate => L-Glutamyl-tRNA(Glu). tRNA(Glu) + L-Glutamate + ATP <=> L-Glutamyl-tRNA(Glu) + Diphosphate + AMP (R05578, EC 6.1.1.24). Catalysed by nondiscriminating glutamyl-tRNA synthetase: BcerKBAB4_0082.
L-Serine => L-Seryl-tRNA(Sec). ATP + L-Serine + tRNA(Sec) <=> AMP + Diphosphate + L-Seryl-tRNA(Sec) (R08218, EC 6.1.1.11). Catalysed by seryl-tRNA synthetase: BcerKBAB4_0012, BcerKBAB4_2756.
L-Seryl-tRNA(Sec) => L-Selenocysteinyl-tRNA(Sec). L-Seryl-tRNA(Sec) + Selenophosphoric acid <=> L-Selenocysteinyl-tRNA(Sec) + Orthophosphate (R08219, EC 2.9.1.1). Catalysed by L-seryl-tRNA(Ser) seleniumtransferase: BcerKBAB4_4688.

Other genes on the map:
BcerKBAB4_R0003: tRNA-Ala [K14218]
BcerKBAB4_R0026: tRNA-Ala [K14218]
BcerKBAB4_R0010: tRNA-Ala [K14218]
BcerKBAB4_R0135: tRNA-Ala [K14218]
BcerKBAB4_R0106: tRNA-Ala [K14218]
BcerKBAB4_R0041: tRNA-Ala [K14218]
BcerKBAB4_R0120: tRNA-Arg [K14219]
BcerKBAB4_R0148: tRNA-Arg [K14219]
BcerKBAB4_R0051: tRNA-Arg [K14219]
BcerKBAB4_R0024: tRNA-Arg [K14219]
BcerKBAB4_R0137: tRNA-Arg [K14219]
BcerKBAB4_R0104: tRNA-Arg [K14219]
BcerKBAB4_R0042: tRNA-Asn [K14220]
BcerKBAB4_R0115: tRNA-Asn [K14220]
BcerKBAB4_R0124: tRNA-Asn [K14220]
BcerKBAB4_R0033: tRNA-Asn [K14220]
BcerKBAB4_R0077: tRNA-Asn [K14220]
BcerKBAB4_R0047: tRNA-Asp [K14221]
BcerKBAB4_R0083: tRNA-Asp [K14221]
BcerKBAB4_R0150: tRNA-Asp [K14221]
BcerKBAB4_R0058: tRNA-Asp [K14221]
BcerKBAB4_R0110: tRNA-Asp [K14221]
BcerKBAB4_R0130: tRNA-Asp [K14221]
BcerKBAB4_R0091: tRNA-Cys [K14222]
BcerKBAB4_R0038: tRNA-Gln [K14223]
BcerKBAB4_R0089: tRNA-Gln [K14223]
BcerKBAB4_R0048: tRNA-Gln [K14223]
BcerKBAB4_R0099: tRNA-Gln [K14223]
BcerKBAB4_R0035: tRNA-Glu [K14224]
BcerKBAB4_R0079: tRNA-Glu [K14224]
BcerKBAB4_R0044: tRNA-Glu [K14224]
BcerKBAB4_R0014: tRNA-Glu [K14224]
BcerKBAB4_R0116: tRNA-Glu [K14224]
BcerKBAB4_R0151: tRNA-Glu [K14224]
BcerKBAB4_R0122: tRNA-Glu [K14224]
BcerKBAB4_R0022: tRNA-Gly [K14225]
BcerKBAB4_R0139: tRNA-Gly [K14225]
BcerKBAB4_R0102: tRNA-Gly [K14225]
BcerKBAB4_R0090: tRNA-Gly [K14225]
BcerKBAB4_R0040: tRNA-Gly [K14225]
BcerKBAB4_R0093: tRNA-Gly [K14225]
BcerKBAB4_R0121: tRNA-Gly [K14225]
BcerKBAB4_R0053: tRNA-Gly [K14225]
BcerKBAB4_R0126: tRNA-Gly [K14225]
BcerKBAB4_R0088: tRNA-His [K14226]
BcerKBAB4_R0141: tRNA-His [K14226]
BcerKBAB4_R0002: tRNA-Ile [K14227]
BcerKBAB4_R0125: tRNA-Ile [K14227]
BcerKBAB4_R0114: tRNA-Ile [K14227]
BcerKBAB4_R0009: tRNA-Ile [K14227]
BcerKBAB4_R0023: tRNA-Leu [K14228]
BcerKBAB4_R0103: tRNA-Leu [K14228]
BcerKBAB4_R0138: tRNA-Leu [K14228]
BcerKBAB4_R0092: tRNA-Leu [K14228]
BcerKBAB4_R0050: tRNA-Leu [K14228]
BcerKBAB4_R0021: tRNA-Leu [K14228]
BcerKBAB4_R0140: tRNA-Leu [K14228]
BcerKBAB4_R0101: tRNA-Leu [K14228]
BcerKBAB4_R0020: tRNA-Lys [K14229]
BcerKBAB4_R0127: tRNA-Lys [K14229]
BcerKBAB4_R0039: tRNA-Lys [K14229]
BcerKBAB4_R0100: tRNA-Lys [K14229]
BcerKBAB4_R0152: tRNA-Lys [K14229]
BcerKBAB4_R0049: tRNA-Lys [K14229]
BcerKBAB4_R0134: tRNA-Met [K14230]
BcerKBAB4_R0013: tRNA-Met [K14230]
BcerKBAB4_R0133: tRNA-Met [K14230]
BcerKBAB4_R0119: tRNA-Met [K14230]
BcerKBAB4_R0046: tRNA-Met [K14230]
BcerKBAB4_R0057: tRNA-Met [K14230]
BcerKBAB4_R0081: tRNA-Met [K14230]
BcerKBAB4_R0082: tRNA-Met [K14230]
BcerKBAB4_R0109: tRNA-Met [K14230]
BcerKBAB4_R0131: tRNA-Met [K14230]
BcerKBAB4_R0084: tRNA-Phe [K14231]
BcerKBAB4_R0129: tRNA-Phe [K14231]
BcerKBAB4_R0111: tRNA-Phe [K14231]
BcerKBAB4_R0149: tRNA-Phe [K14231]
BcerKBAB4_R0052: tRNA-Pro [K14232]
BcerKBAB4_R0136: tRNA-Pro [K14232]
BcerKBAB4_R0105: tRNA-Pro [K14232]
BcerKBAB4_R0025: tRNA-Pro [K14232]
BcerKBAB4_R0006: tRNA-Ser [K14233]
BcerKBAB4_R0108: tRNA-Ser [K14233]
BcerKBAB4_R0132: tRNA-Ser [K14233]
BcerKBAB4_R0107: tRNA-Ser [K14233]
BcerKBAB4_R0123: tRNA-Ser [K14233]
BcerKBAB4_R0043: tRNA-Ser [K14233]
BcerKBAB4_R0078: tRNA-Ser [K14233]
BcerKBAB4_R0034: tRNA-Thr [K14234]
BcerKBAB4_R0019: tRNA-Thr [K14234]
BcerKBAB4_R0142: tRNA-Thr [K14234]
BcerKBAB4_R0085: tRNA-Thr [K14234]
BcerKBAB4_R0112: tRNA-Thr [K14234]
BcerKBAB4_R0128: tRNA-Thr [K14234]
BcerKBAB4_R0087: tRNA-Trp [K14235]
BcerKBAB4_R0113: tRNA-Trp [K14235]
BcerKBAB4_R0086: tRNA-Tyr [K14236]
BcerKBAB4_R0098: tRNA-Tyr [K14236]
BcerKBAB4_R0037: tRNA-Tyr [K14236]
BcerKBAB4_R0018: tRNA-Val [K14237]
BcerKBAB4_R0045: tRNA-Val [K14237]
BcerKBAB4_R0143: tRNA-Val [K14237]
BcerKBAB4_R0097: tRNA-Val [K14237]
BcerKBAB4_R0080: tRNA-Val [K14237]
BcerKBAB4_R0036: tRNA-Val [K14237]
BcerKBAB4_R0117: tRNA-Val [K14237]
BcerKBAB4_R0118: tRNA-Val [K14237]

Compounds on the reference map, across all species:
L-Glutamate; Glycine; L-Alanine; L-Lysine; L-Aspartate; L-Arginine; L-Glutamine; L-Serine; L-Methionine; L-Tryptophan; L-Phenylalanine; L-Tyrosine; L-Cysteine; Tetrahydrofolate; L-Leucine; L-Histidine; L-Proline; L-Asparagine; L-Valine; L-Threonine; 10-Formyltetrahydrofolate; L-Isoleucine; L-Alanyl-tRNA; O-Phospho-L-serine; L-Lysyl-tRNA; L-Leucyl-tRNA; L-Arginyl-tRNA(Arg); Glutaminyl-tRNA; Glycyl-tRNA(Gly); L-Methionyl-tRNA; L-Seryl-tRNA(Ser); L-Valyl-tRNA(Val); L-Prolyl-tRNA(Pro); L-Tyrosyl-tRNA(Tyr); L-Aspartyl-tRNA(Asp); L-Glutamyl-tRNA(Glu); L-Histidyl-tRNA(His); L-Threonyl-tRNA(Thr); L-Cysteinyl-tRNA(Cys); L-Isoleucyl-tRNA(Ile); N-Formylmethionyl-tRNA; L-Asparaginyl-tRNA(Asn); L-Phenylalanyl-tRNA(Phe); L-Tryptophanyl-tRNA(Trp); L-Glutamyl-tRNA(Gln); L-Aspartyl-tRNA(Asn); L-Seryl-tRNA(Sec); L-Selenocysteinyl-tRNA(Sec); L-Pyrrolysine; O-Phosphoseryl-tRNA(Sec); O-Phosphoseryl-tRNA(Cys); L-Pyrrolysyl-tRNA(Pyl)
